Biosynthesis of cofactors - Pusillimonas sp. T7-7
KEGG pathway put01240
Organism: Pusillimonas sp. T7-7 (Prokaryotes > Bacteria > Betaproteobacteria > Pusillimonas)
Derived from the reference map by orthology, which does not show that the pathway is active here.
Only part of this genome's gene assignments is listed here.
Class: Pathway map

Heme biosynthesis, plants and bacteria, glutamate => heme (module M00121, complete in this genome):
(1) L-Glutamate => L-Glutamyl-tRNA(Glu). tRNA(Glu) + L-Glutamate + ATP <=> L-Glutamyl-tRNA(Glu) + Diphosphate + AMP (R05578, EC 6.1.1.17). Catalysed by glutamyl-tRNA synthetase: PT7_3526.
(2) L-Glutamyl-tRNA(Glu) => (S)-4-Amino-5-oxopentanoate. L-Glutamyl-tRNA(Glu) + NADPH + H+ <=> (S)-4-Amino-5-oxopentanoate + tRNA(Glu) + NADP+ (R04109, EC 1.2.1.70). Catalysed by glutamyl-tRNA reductase: PT7_2452.
(3) (S)-4-Amino-5-oxopentanoate => 5-Aminolevulinate. 5-Aminolevulinate <=> (S)-4-Amino-5-oxopentanoate (R02272, EC 5.4.3.8). Catalysed by glutamate-1-semialdehyde 2,1-aminomutase: PT7_3496.
(4) 5-Aminolevulinate => Porphobilinogen. 2 5-Aminolevulinate <=> Porphobilinogen + 2 H2O (R00036, EC 4.2.1.24). Catalysed by porphobilinogen synthase: PT7_2859.
(5) Porphobilinogen => Hydroxymethylbilane. 4 Porphobilinogen + H2O <=> Hydroxymethylbilane + 4 Ammonia (R00084, EC 2.5.1.61). Catalysed by hydroxymethylbilane synthase: PT7_1343.
(6) Hydroxymethylbilane => Uroporphyrinogen III. Hydroxymethylbilane <=> Uroporphyrinogen III + H2O (R03165, EC 4.2.1.75). Catalysed by uroporphyrinogen-III synthase: PT7_1342.
(7) Uroporphyrinogen III => Coproporphyrinogen III. Uroporphyrinogen III <=> Coproporphyrinogen III + 4 CO2 (R03197, EC 4.1.1.37). Catalysed by uroporphyrinogen decarboxylase: PT7_2430.
(8) Coproporphyrinogen III => Protoporphyrinogen IX. Coproporphyrinogen III + Oxygen <=> Protoporphyrinogen IX + 2 CO2 + 2 H2O (R03220, EC 1.3.3.3). Catalysed by coproporphyrinogen III oxidase: PT7_1557. Alternatively: Coproporphyrinogen III + 2 S-Adenosyl-L-methionine <=> Protoporphyrinogen IX + 2 CO2 + 2 L-Methionine + 2 5'-Deoxyadenosine (R06895, EC 1.3.98.3). Catalysed by oxygen-independent coproporphyrinogen III oxidase: PT7_0626.
(9) Protoporphyrinogen IX => Protoporphyrin. Protoporphyrinogen IX + 3 Acceptor <=> Protoporphyrin + 3 Reduced acceptor (R12605, EC 1.3.99.-). Catalysed by protoporphyrinogen IX oxidase: PT7_1646.
(10) Protoporphyrin => Heme. Protoporphyrin + Fe2+ <=> Heme + 2 H+ (R00310, EC 4.98.1.1). Catalysed by protoporphyrin/coproporphyrin ferrochelatase: PT7_1933.

Ubiquinone biosynthesis, prokaryotes, chorismate (+ polyprenyl-PP) => ubiquinol (module M00117, complete in this genome):
(1) Chorismate <=> 4-Hydroxybenzoate. 4-Hydroxybenzoate + Pyruvate <=> Chorismate (R01302, EC 4.1.3.40). Catalysed by chorismate lyase: PT7_0980.
(2) 4-Hydroxybenzoate + all-trans-Polyprenyl diphosphate => 4-Hydroxy-3-polyprenylbenzoate. all-trans-Polyprenyl diphosphate + 4-Hydroxybenzoate <=> 4-Hydroxy-3-polyprenylbenzoate + Diphosphate (R05000, EC 2.5.1.39). Catalysed by 4-hydroxybenzoate polyprenyltransferase: PT7_2773.
(3) 4-Hydroxy-3-polyprenylbenzoate => 2-Polyprenylphenol. 2-Polyprenylphenol + CO2 <=> 4-Hydroxy-3-polyprenylbenzoate (R04985, EC 4.1.1.98). Catalysed by 4-hydroxy-3-polyprenylbenzoate decarboxylase: PT7_2058; flavin prenyltransferase: PT7_2448.
(4) 2-Polyprenylphenol => 2-Polyprenyl-6-hydroxyphenol. 2-Polyprenylphenol + NADPH + H+ + Oxygen <=> 2-Polyprenyl-6-hydroxyphenol + NADP+ + H2O (R08768, EC 1.14.13.240). Catalysed by 2-polyprenylphenol 6-hydroxylase: PT7_2528.
(5) 2-Polyprenyl-6-hydroxyphenol => 2-Polyprenyl-6-methoxyphenol. 2-Polyprenyl-6-hydroxyphenol + S-Adenosyl-L-methionine <=> 2-Polyprenyl-6-methoxyphenol + S-Adenosyl-L-homocysteine (R08769, EC 2.1.1.222). Catalysed by 2-polyprenyl-6-hydroxyphenyl methylase / 3-demethylubiquinone-9 3-methyltransferase: PT7_1494.
(6) 2-Polyprenyl-6-methoxyphenol => 2-Methoxy-6-all-trans-polyprenyl-1,4-benzoquinol. 2-Polyprenyl-6-methoxyphenol + Oxygen <=> 2-Methoxy-6-all-trans-polyprenyl-1,4-benzoquinol + H2O (R12658, EC 1.14.13.-). Catalysed by 2-octaprenyl-6-methoxyphenol hydroxylase: PT7_2000.
(7) 2-Methoxy-6-all-trans-polyprenyl-1,4-benzoquinol => 5-Methoxy-2-methyl-3-(all-trans-polyprenyl)benzene-1,4-diol. S-Adenosyl-L-methionine + 2-Methoxy-6-all-trans-polyprenyl-1,4-benzoquinol <=> S-Adenosyl-L-homocysteine + 5-Methoxy-2-methyl-3-(all-trans-polyprenyl)benzene-1,4-diol (R09737, EC 2.1.1.201). Catalysed by demethylmenaquinone methyltransferase / 2-methoxy-6-polyprenyl-1,4-benzoquinol methylase: PT7_3381.
(8) 5-Methoxy-2-methyl-3-(all-trans-polyprenyl)benzene-1,4-diol => 3-Demethylubiquinol. 5-Methoxy-2-methyl-3-(all-trans-polyprenyl)benzene-1,4-diol + Reduced acceptor + Oxygen <=> 3-Demethylubiquinol + Acceptor + H2O (R12067, EC 1.14.99.60). Catalysed by 3-demethoxyubiquinol 3-hydroxylase: PT7_2141.
(9) 3-Demethylubiquinol => Ubiquinol. S-Adenosyl-L-methionine + 3-Demethylubiquinol <=> S-Adenosyl-L-homocysteine + Ubiquinol (R12657, EC 2.1.1.64). Catalysed by 2-polyprenyl-6-hydroxyphenyl methylase / 3-demethylubiquinone-9 3-methyltransferase: PT7_1494.

Siroheme biosynthesis, glutamyl-tRNA => siroheme (module M00846, complete in this genome):
(1) L-Glutamyl-tRNA(Glu) => (S)-4-Amino-5-oxopentanoate. Reaction R04109 (PT7_2452), as in step 2 of module M00121.
(2) (S)-4-Amino-5-oxopentanoate => 5-Aminolevulinate. Reaction R02272 (PT7_3496), as in step 3 of module M00121.
(3) 5-Aminolevulinate => Porphobilinogen. Reaction R00036 (PT7_2859), as in step 4 of module M00121.
(4) Porphobilinogen => Hydroxymethylbilane. Reaction R00084 (PT7_1343), as in step 5 of module M00121.
(5) Hydroxymethylbilane => Uroporphyrinogen III. Reaction R03165 (PT7_1342), as in step 6 of module M00121.
(6) Uroporphyrinogen III => Precorrin 2. 2 S-Adenosyl-L-methionine + Uroporphyrinogen III <=> 2 S-Adenosyl-L-homocysteine + Precorrin 2 (R03194, EC 2.1.1.107). Catalysed by uroporphyrin-III C-methyltransferase / precorrin-2 dehydrogenase / sirohydrochlorin ferrochelatase: PT7_0172; uroporphyrin-III C-methyltransferase: PT7_2970; uroporphyrin-III C-methyltransferase: PT7_1341.
(7) Precorrin 2 => Sirohydrochlorin. Precorrin 2 + NAD+ <=> Sirohydrochlorin + NADH + H+ (R03947, EC 1.3.1.76). Catalysed by uroporphyrin-III C-methyltransferase / precorrin-2 dehydrogenase / sirohydrochlorin ferrochelatase: PT7_0172.
(8) Sirohydrochlorin => Siroheme. Siroheme + 2 H+ <=> Fe2+ + Sirohydrochlorin (R02864, EC 4.99.1.4). Catalysed by uroporphyrin-III C-methyltransferase / precorrin-2 dehydrogenase / sirohydrochlorin ferrochelatase: PT7_0172.

Ubiquinone biosynthesis, O2-independent, prokaryotes, chorismate (+ polyprenyl-PP) => ubiquinol (module M00989, complete in this genome):
(1) Chorismate <=> 4-Hydroxybenzoate. Reaction R01302 (PT7_0980), as in step 1 of module M00117.
(2) 4-Hydroxybenzoate + all-trans-Polyprenyl diphosphate => 4-Hydroxy-3-polyprenylbenzoate. Reaction R05000 (PT7_2773), as in step 2 of module M00117.
(3) 4-Hydroxy-3-polyprenylbenzoate => 2-Polyprenylphenol. Reaction R04985 (PT7_2058, PT7_2448), as in step 3 of module M00117.
(4) 2-Polyprenylphenol => 2-Polyprenyl-6-hydroxyphenol. 2-Polyprenylphenol + Prephenate + Acceptor <=> 2-Polyprenyl-6-hydroxyphenol + Phenylpyruvate + CO2 + Reduced acceptor (R13439, EC 1.97.1.15). Catalysed by 2-(all-trans-polyprenyl)phenol 6-hydroxylase (prephenate) UbiU: PT7_0632; 2-(all-trans-polyprenyl)phenol 6-hydroxylase (prephenate) UbiV: PT7_0633.
(5) 2-Polyprenyl-6-hydroxyphenol => 2-Polyprenyl-6-methoxyphenol. Reaction R08769 (PT7_1494), as in step 5 of module M00117.
(6) 2-Polyprenyl-6-methoxyphenol => 2-Methoxy-6-all-trans-polyprenyl-1,4-benzoquinol. 2-Polyprenyl-6-methoxyphenol + Prephenate + Acceptor <=> 2-Methoxy-6-all-trans-polyprenyl-1,4-benzoquinol + Phenylpyruvate + CO2 + Reduced acceptor (R13440, EC 1.97.1.15). Catalysed by 2-(all-trans-polyprenyl)phenol 6-hydroxylase (prephenate) UbiU: PT7_0632; 2-(all-trans-polyprenyl)phenol 6-hydroxylase (prephenate) UbiV: PT7_0633.
(7) 2-Methoxy-6-all-trans-polyprenyl-1,4-benzoquinol => 5-Methoxy-2-methyl-3-(all-trans-polyprenyl)benzene-1,4-diol. Reaction R09737 (PT7_3381), as in step 7 of module M00117.
(8) 5-Methoxy-2-methyl-3-(all-trans-polyprenyl)benzene-1,4-diol => 3-Demethylubiquinol. 5-Methoxy-2-methyl-3-(all-trans-polyprenyl)benzene-1,4-diol + Prephenate + Acceptor <=> 3-Demethylubiquinol + Phenylpyruvate + CO2 + Reduced acceptor (R13441, EC 1.97.1.15). Catalysed by 2-(all-trans-polyprenyl)phenol 6-hydroxylase (prephenate) UbiU: PT7_0632; 2-(all-trans-polyprenyl)phenol 6-hydroxylase (prephenate) UbiV: PT7_0633.
(9) 3-Demethylubiquinol => Ubiquinol. Reaction R12657 (PT7_1494), as in step 9 of module M00117.

Pyrimidine ribonucleotide biosynthesis, UMP => UDP/UTP,CDP/CTP (module M00052, complete in this genome):
(1) UMP <=> UDP. ATP + UMP <=> ADP + UDP (R00158, EC 2.7.4.22). Catalysed by uridylate kinase: PT7_1028.
(2) UDP <=> UTP. ATP + UDP <=> ADP + UTP (R00156, EC 2.7.4.6). Catalysed by nucleoside-diphosphate kinase: PT7_1404.
(3) UTP => CTP. ATP + UTP + Ammonia <=> ADP + Orthophosphate + CTP (R00571, EC 6.3.4.2). Catalysed by CTP synthase: PT7_1658. Alternatively: ATP + UTP + L-Glutamine + H2O <=> ADP + Orthophosphate + CTP + L-Glutamate (R00573, EC 6.3.4.2). Catalysed by CTP synthase: PT7_1658.
(4) CTP <=> CDP. ATP + CDP <=> ADP + CTP (R00570, EC 2.7.4.6). Catalysed by nucleoside-diphosphate kinase: PT7_1404.

Coenzyme A biosynthesis, pantothenate => CoA (module M00120, complete in this genome):
(1) Pantothenate => D-4'-Phosphopantothenate. ATP + Pantothenate <=> ADP + D-4'-Phosphopantothenate (R03018, EC 2.7.1.33). Catalysed by type III pantothenate kinase: PT7_3254.
(2) D-4'-Phosphopantothenate => (R)-4'-Phosphopantothenoyl-L-cysteine. CTP + D-4'-Phosphopantothenate + L-Cysteine <=> CMP + Diphosphate + (R)-4'-Phosphopantothenoyl-L-cysteine (R04231, EC 6.3.2.5). Catalysed by phosphopantothenoylcysteine decarboxylase / phosphopantothenate---cysteine ligase: PT7_0714.
(3) (R)-4'-Phosphopantothenoyl-L-cysteine => Pantetheine 4'-phosphate. (R)-4'-Phosphopantothenoyl-L-cysteine <=> Pantetheine 4'-phosphate + CO2 (R03269, EC 4.1.1.36). Catalysed by phosphopantothenoylcysteine decarboxylase / phosphopantothenate---cysteine ligase: PT7_0714.
(4) Pantetheine 4'-phosphate => Dephospho-CoA. ATP + Pantetheine 4'-phosphate <=> Diphosphate + Dephospho-CoA (R03035, EC 2.7.7.3). Catalysed by pantetheine-phosphate adenylyltransferase: PT7_3622.
(5) Dephospho-CoA => CoA. ATP + Dephospho-CoA <=> ADP + CoA (R00130, EC 2.7.1.24). Catalysed by dephospho-CoA kinase: PT7_3406.

Molybdenum cofactor biosynthesis, GTP => molybdenum cofactor (module M00880, complete in this genome):
(1) GTP => (8S)-3',8-Cyclo-7,8-dihydroguanosine 5'-triphosphate. GTP + S-Adenosyl-L-methionine + Reduced acceptor <=> (8S)-3',8-Cyclo-7,8-dihydroguanosine 5'-triphosphate + 5'-Deoxyadenosine + L-Methionine + Acceptor (R09394, EC 4.1.99.22). Catalysed by GTP 3',8-cyclase: PT7_2097.
(2) (8S)-3',8-Cyclo-7,8-dihydroguanosine 5'-triphosphate => Precursor Z. (8S)-3',8-Cyclo-7,8-dihydroguanosine 5'-triphosphate + H2O <=> Precursor Z + Diphosphate (R11372, EC 4.6.1.17). Catalysed by cyclic pyranopterin monophosphate synthase: PT7_2091.
(3) Precursor Z => Molybdopterin. Precursor Z + 2 Thiocarboxy-[sulfur-carrier protein] <=> Molybdopterin + 2 Sulfur-carrier protein (R09395, EC 2.8.1.12). Catalysed by molybdopterin synthase catalytic subunit: PT7_2093.
(4) Molybdopterin => Adenylated molybdopterin. ATP + Molybdopterin <=> Diphosphate + Adenylated molybdopterin (R09726, EC 2.7.7.75). Catalysed by molybdopterin adenylyltransferase: PT7_2094; molybdopterin adenylyltransferase: PT7_2047.
(5) Adenylated molybdopterin => Molybdoenzyme molybdenum cofactor. Adenylated molybdopterin + Molybdate <=> Molybdoenzyme molybdenum cofactor + AMP + H2O (R09735, EC 2.10.1.1). Catalysed by molybdopterin molybdotransferase: PT7_2095.

Adenine ribonucleotide biosynthesis, IMP => ADP,ATP (module M00049, complete in this genome):
(1) IMP => N6-(1,2-Dicarboxyethyl)-AMP. GTP + IMP + L-Aspartate <=> GDP + Orthophosphate + N6-(1,2-Dicarboxyethyl)-AMP (R01135, EC 6.3.4.4). Catalysed by adenylosuccinate synthase: PT7_1390.
(2) N6-(1,2-Dicarboxyethyl)-AMP => AMP. N6-(1,2-Dicarboxyethyl)-AMP <=> Fumarate + AMP (R01083, EC 4.3.2.2). Catalysed by adenylosuccinate lyase: PT7_1527.
(3) AMP => ADP. ATP + AMP <=> 2 ADP (R00127, EC 2.7.4.3). Catalysed by adenylate kinase: PT7_0689.
(4) ADP => ATP. ATP + NDP <=> ADP + Nucleoside triphosphate (R00331, EC 2.7.4.6). Catalysed by nucleoside-diphosphate kinase: PT7_1404.

Lipoic acid biosynthesis, plants and bacteria, octanoyl-ACP => dihydrolipoyl-E2/H (module M00881, complete in this genome):
(1) Octanoyl-[acp] => [Lipoyl-carrier protein E2]-N6-octanoyl-L-lysine. Octanoyl-[acp] + Lipoyl-carrier protein E2 <=> [Lipoyl-carrier protein E2]-N6-octanoyl-L-lysine + Acyl-carrier protein (R12427, EC 2.3.1.181). Catalysed by lipoyl(octanoyl) transferase: PT7_3260.
(2) [Lipoyl-carrier protein E2]-N6-octanoyl-L-lysine => Enzyme N6-(dihydrolipoyl)lysine. [Lipoyl-carrier protein E2]-N6-octanoyl-L-lysine + [Fe-S] cluster scaffold protein carrying a [4Fe-4S]2+ cluster + 2 S-Adenosyl-L-methionine + 2 Reduced [2Fe-2S] ferredoxin + 8 H+ <=> Enzyme N6-(dihydrolipoyl)lysine + [Fe-S] cluster scaffold protein + 2 Hydrogen sulfide + 4 Fe2+ + 2 L-Methionine + 2 5'-Deoxyadenosine + 2 Oxidized [2Fe-2S] ferredoxin (R12423, EC 2.8.1.8). Catalysed by lipoyl synthase: PT7_3262.
(3) From the substrate of step 1: Octanoyl-[acp] => [Glycine cleavage system H]-N6-octanoyl-L-lysine. Octanoyl-[acp] + Glycine cleavage system H <=> [Glycine cleavage system H]-N6-octanoyl-L-lysine + Acyl-carrier protein (R12428, EC 2.3.1.181). Catalysed by lipoyl(octanoyl) transferase: PT7_3260.
(4) [Glycine cleavage system H]-N6-octanoyl-L-lysine => Dihydrolipoylprotein. [Glycine cleavage system H]-N6-octanoyl-L-lysine + [Fe-S] cluster scaffold protein carrying a [4Fe-4S]2+ cluster + 2 S-Adenosyl-L-methionine + 2 Reduced [2Fe-2S] ferredoxin + 8 H+ <=> Dihydrolipoylprotein + [Fe-S] cluster scaffold protein + 2 Hydrogen sulfide + 4 Fe2+ + 2 L-Methionine + 2 5'-Deoxyadenosine + 2 Oxidized [2Fe-2S] ferredoxin (R12424, EC 2.8.1.8). Catalysed by lipoyl synthase: PT7_3262.

Glutathione biosynthesis, glutamate => glutathione (module M00118, complete in this genome):
(1) L-Glutamate => gamma-L-Glutamyl-L-cysteine. ATP + L-Glutamate + L-Cysteine <=> ADP + Orthophosphate + gamma-L-Glutamyl-L-cysteine (R00894, EC 6.3.2.2). Catalysed by glutamate---cysteine ligase: PT7_2407.
(2) gamma-L-Glutamyl-L-cysteine => Glutathione. ATP + gamma-L-Glutamyl-L-cysteine + Glycine <=> ADP + Orthophosphate + Glutathione (R00497, EC 6.3.2.3). Catalysed by glutathione synthase: PT7_1275.

Pimeloyl-ACP biosynthesis, BioC-BioH pathway, malonyl-ACP => pimeloyl-ACP (module M00572, partly present):
(1) Malonyl-[acyl-carrier protein] => Malonyl-[acp] methyl ester. S-Adenosyl-L-methionine + Malonyl-[acyl-carrier protein] <=> S-Adenosyl-L-homocysteine + Malonyl-[acp] methyl ester (R09543, EC 2.1.1.197). Catalysed by malonyl-CoA O-methyltransferase: PT7_2558.
(2) Malonyl-[acp] methyl ester => 3-Ketoglutaryl-[acp] methyl ester. Malonyl-[acp] methyl ester + Malonyl-[acyl-carrier protein] <=> 3-Ketoglutaryl-[acp] methyl ester + CO2 + Acyl-carrier protein (R10115, EC 2.3.1.179). Catalysed by 3-oxoacyl-[acyl-carrier-protein] synthase II: PT7_1691.
(3) 3-Ketoglutaryl-[acp] methyl ester => 3-Hydroxyglutaryl-[acp] methyl ester. 3-Ketoglutaryl-[acp] methyl ester + NADPH + H+ <=> 3-Hydroxyglutaryl-[acp] methyl ester + NADP+ (R10116, EC 1.1.1.100). Catalysed by 3-oxoacyl-[acyl-carrier protein] reductase: PT7_0641, PT7_0649, PT7_1693, PT7_2291.
(4) 3-Hydroxyglutaryl-[acp] methyl ester => Enoylglutaryl-[acp] methyl ester. 3-Hydroxyglutaryl-[acp] methyl ester <=> Enoylglutaryl-[acp] methyl ester + H2O (R10117, EC 4.2.1.59). Catalysed by 3-hydroxyacyl-[acyl-carrier-protein] dehydratase: PT7_1037.
(5) Enoylglutaryl-[acp] methyl ester => Glutaryl-[acp] methyl ester. Enoylglutaryl-[acp] methyl ester + NADPH + H+ <=> Glutaryl-[acp] methyl ester + NADP+ (R10118, EC 1.3.1.10). Catalysed by enoyl-[acyl-carrier protein] reductase I: PT7_3572.
(6) Glutaryl-[acp] methyl ester => 3-Ketopimeloyl-[acp] methyl ester. Glutaryl-[acp] methyl ester + Malonyl-[acyl-carrier protein] <=> 3-Ketopimeloyl-[acp] methyl ester + CO2 + Acyl-carrier protein (R10119, EC 2.3.1.179). Catalysed by 3-oxoacyl-[acyl-carrier-protein] synthase II: PT7_1691.
(7) 3-Ketopimeloyl-[acp] methyl ester => 3-Hydroxypimeloyl-[acp] methyl ester. 3-Ketopimeloyl-[acp] methyl ester + NADPH + H+ <=> 3-Hydroxypimeloyl-[acp] methyl ester + NADP+ (R10120, EC 1.1.1.100). Catalysed by 3-oxoacyl-[acyl-carrier protein] reductase: PT7_0641, PT7_0649, PT7_1693, PT7_2291.
(8) 3-Hydroxypimeloyl-[acp] methyl ester => Enoylpimeloyl-[acp] methyl ester. 3-Hydroxypimeloyl-[acp] methyl ester <=> Enoylpimeloyl-[acp] methyl ester + H2O (R10121, EC 4.2.1.59). Catalysed by 3-hydroxyacyl-[acyl-carrier-protein] dehydratase: PT7_1037.
(9) Enoylpimeloyl-[acp] methyl ester => Pimeloyl-[acyl-carrier protein] methyl ester. Enoylpimeloyl-[acp] methyl ester + NADPH + H+ <=> Pimeloyl-[acyl-carrier protein] methyl ester + NADP+ (R10122, EC 1.3.1.10). Catalysed by enoyl-[acyl-carrier protein] reductase I: PT7_3572.
(10) Pimeloyl-[acyl-carrier protein] methyl ester => Pimeloyl-[acyl-carrier protein]. Reaction R09725.

Riboflavin biosynthesis, plants and bacteria, GTP => riboflavin/FMN/FAD (module M00125, partly present):
(1) GTP => 2,5-Diamino-6-(5-phospho-D-ribosylamino)pyrimidin-4(3H)-one. GTP + 4 H2O <=> Formate + 2,5-Diamino-6-(5-phospho-D-ribosylamino)pyrimidin-4(3H)-one + 2 Orthophosphate (R00425, EC 3.5.4.25). Catalysed by GTP cyclohydrolase II: PT7_1502; 3,4-dihydroxy 2-butanone 4-phosphate synthase / GTP cyclohydrolase II: PT7_3631.
(2) 2,5-Diamino-6-(5-phospho-D-ribosylamino)pyrimidin-4(3H)-one => 5-Amino-6-(5'-phosphoribosylamino)uracil. 2,5-Diamino-6-(5-phospho-D-ribosylamino)pyrimidin-4(3H)-one + H2O <=> 5-Amino-6-(5'-phosphoribosylamino)uracil + Ammonia (R03459, EC 3.5.4.26). Catalysed by diaminohydroxyphosphoribosylaminopyrimidine deaminase / 5-amino-6-(5-phosphoribosylamino)uracil reductase: PT7_3543.
(3) 5-Amino-6-(5'-phosphoribosylamino)uracil => 5-Amino-6-(5'-phospho-D-ribitylamino)uracil. 5-Amino-6-(5'-phospho-D-ribitylamino)uracil + NADP+ <=> 5-Amino-6-(5'-phosphoribosylamino)uracil + NADPH + H+ (R03458, EC 1.1.1.193). Catalysed by diaminohydroxyphosphoribosylaminopyrimidine deaminase / 5-amino-6-(5-phosphoribosylamino)uracil reductase: PT7_3543.
(4) 5-Amino-6-(5'-phospho-D-ribitylamino)uracil => 5-Amino-6-(1-D-ribitylamino)uracil. Reaction R07280.
(5) New starting compound: D-Ribulose 5-phosphate => L-3,4-Dihydroxybutan-2-one 4-phosphate. D-Ribulose 5-phosphate <=> L-3,4-Dihydroxybutan-2-one 4-phosphate + Formate (R07281, EC 4.1.99.12). Catalysed by 3,4-dihydroxy 2-butanone 4-phosphate synthase / GTP cyclohydrolase II: PT7_3631.
(6) 5-Amino-6-(1-D-ribitylamino)uracil + L-3,4-Dihydroxybutan-2-one 4-phosphate => 6,7-Dimethyl-8-(D-ribityl)lumazine. 5-Amino-6-(1-D-ribitylamino)uracil + L-3,4-Dihydroxybutan-2-one 4-phosphate <=> 6,7-Dimethyl-8-(D-ribityl)lumazine + 2 H2O + Orthophosphate (R04457, EC 2.5.1.78). Catalysed by 6,7-dimethyl-8-ribityllumazine synthase: PT7_3632.
(7) 6,7-Dimethyl-8-(D-ribityl)lumazine => Riboflavin. 2 6,7-Dimethyl-8-(D-ribityl)lumazine <=> Riboflavin + 5-Amino-6-(1-D-ribitylamino)uracil (R00066, EC 2.5.1.9). Catalysed by riboflavin synthase: PT7_3544.
(8) Riboflavin => FMN. ATP + Riboflavin <=> ADP + FMN (R00549, EC 2.7.1.26). Catalysed by riboflavin kinase / FMN adenylyltransferase: PT7_0717.
(9) FMN => FAD. ATP + FMN <=> Diphosphate + FAD (R00161, EC 2.7.7.2). Catalysed by riboflavin kinase / FMN adenylyltransferase: PT7_0717.

Tetrahydrofolate biosynthesis, mediated by ribA and trpF, GTP => THF (module M00840, partly present):
(1) GTP => 2,5-Diamino-6-(5-phospho-D-ribosylamino)pyrimidin-4(3H)-one. Reaction R00425 (PT7_1502, PT7_3631), as in step 1 of module M00125.
(2) 2,5-Diamino-6-(5-phospho-D-ribosylamino)pyrimidin-4(3H)-one => Dihydroneopterin phosphate. Reaction R11072.
(3) Dihydroneopterin phosphate => 7,8-Dihydroneopterin. Reaction R04621.
(4) 7,8-Dihydroneopterin => 6-(Hydroxymethyl)-7,8-dihydropterin. 7,8-Dihydroneopterin <=> Glycolaldehyde + 6-(Hydroxymethyl)-7,8-dihydropterin (R03504, EC 4.1.2.25). Catalysed by 7,8-dihydroneopterin aldolase/epimerase/oxygenase: PT7_2445.
(5) 6-(Hydroxymethyl)-7,8-dihydropterin => 6-Hydroxymethyl-7,8-dihydropterin diphosphate. ATP + 6-(Hydroxymethyl)-7,8-dihydropterin <=> AMP + 6-Hydroxymethyl-7,8-dihydropterin diphosphate (R03503, EC 2.7.6.3). Catalysed by 2-amino-4-hydroxy-6-hydroxymethyldihydropteridine diphosphokinase: PT7_0058.
(6) From the product of step 4: 6-(Hydroxymethyl)-7,8-dihydropterin => Dihydropteroate. 6-(Hydroxymethyl)-7,8-dihydropterin + 4-Aminobenzoate <=> Dihydropteroate + H2O (R03066, EC 2.5.1.15). Catalysed by dihydropteroate synthase: PT7_0112.
(7) From the product of step 5: 6-Hydroxymethyl-7,8-dihydropterin diphosphate => Dihydropteroate. 6-Hydroxymethyl-7,8-dihydropterin diphosphate + 4-Aminobenzoate <=> Diphosphate + Dihydropteroate (R03067, EC 2.5.1.15). Catalysed by dihydropteroate synthase: PT7_0112.
(8) Dihydropteroate => Dihydrofolate. ATP + Dihydropteroate + L-Glutamate <=> ADP + Orthophosphate + Dihydrofolate (R02237, EC 6.3.2.12, 6.3.2.17). Catalysed by dihydrofolate synthase / folylpolyglutamate synthase: PT7_1019.
(9) Dihydrofolate <=> Tetrahydrofolate. Tetrahydrofolate + NAD+ <=> Dihydrofolate + NADH + H+ (R00936, EC 1.5.1.3). Catalysed by dihydrofolate reductase: PT7_2150. Alternatively: Tetrahydrofolate + NADP+ <=> Dihydrofolate + NADPH + H+ (R00939, EC 1.5.1.3). Catalysed by dihydrofolate reductase: PT7_2150.

De novo pyrimidine biosynthesis, glutamine (+ PRPP) => UMP (module M00051, partly present):
(1) L-Glutamine => Carbamoyl phosphate. 2 ATP + L-Glutamine + HCO3- + H2O <=> 2 ADP + Orthophosphate + L-Glutamate + Carbamoyl phosphate (R00575, EC 6.3.5.5). Catalysed by carbamoyl-phosphate synthase large subunit: PT7_0100; carbamoyl-phosphate synthase small subunit: PT7_0099.
(2) Carbamoyl phosphate => N-Carbamoyl-L-aspartate. Carbamoyl phosphate + L-Aspartate <=> Orthophosphate + N-Carbamoyl-L-aspartate (R01397, EC 2.1.3.2). Catalysed by aspartate carbamoyltransferase catalytic subunit: PT7_1358.
(3) N-Carbamoyl-L-aspartate => (S)-Dihydroorotate. (S)-Dihydroorotate + H2O <=> N-Carbamoyl-L-aspartate (R01993, EC 3.5.2.3). Catalysed by dihydroorotase: PT7_0002.
(4) (S)-Dihydroorotate => Orotate. (S)-Dihydroorotate + Quinone <=> Orotate + Hydroquinone (R01868, EC 1.3.5.2). Catalysed by dihydroorotate dehydrogenase: PT7_1981.
(5) Orotate + 5-Phospho-alpha-D-ribose 1-diphosphate => Orotidine 5'-phosphate. Orotidine 5'-phosphate + Diphosphate <=> Orotate + 5-Phospho-alpha-D-ribose 1-diphosphate (R01870, EC 2.4.2.10). Catalysed by orotate phosphoribosyltransferase: PT7_2398.
(6) Orotidine 5'-phosphate => UMP. Orotidine 5'-phosphate <=> UMP + CO2 (R00965, EC 4.1.1.23). Catalysed by orotidine-5'-phosphate decarboxylase: PT7_3637.

Pyridoxal phosphate biosynthesis, erythrose-4P => pyridoxal-P (module M00124, partly present):
(1) D-Erythrose 4-phosphate <=> 4-Phospho-D-erythronate. D-Erythrose 4-phosphate + NAD+ + H2O <=> 4-Phospho-D-erythronate + NADH + H+ (R01825, EC 1.2.1.72). Catalysed by D-erythrose 4-phosphate dehydrogenase: PT7_1166.
(2) 4-Phospho-D-erythronate <=> 2-Oxo-3-hydroxy-4-phosphobutanoate. Reaction R04210.
(3) 2-Oxo-3-hydroxy-4-phosphobutanoate <=> O-Phospho-4-hydroxy-L-threonine. O-Phospho-4-hydroxy-L-threonine + 2-Oxoglutarate <=> 2-Oxo-3-hydroxy-4-phosphobutanoate + L-Glutamate (R05085, EC 2.6.1.52). Catalysed by phosphoserine aminotransferase: PT7_1491.
(4) O-Phospho-4-hydroxy-L-threonine => 2-Amino-3-oxo-4-phosphonooxybutyrate. O-Phospho-4-hydroxy-L-threonine + NAD+ <=> 2-Amino-3-oxo-4-phosphonooxybutyrate + NADH + H+ (R05681, EC 1.1.1.262). Catalysed by 4-hydroxythreonine-4-phosphate dehydrogenase: PT7_0470.
(5) 2-Amino-3-oxo-4-phosphonooxybutyrate => 3-Amino-2-oxopropyl phosphate. 2-Amino-3-oxo-4-phosphonooxybutyrate <=> 3-Amino-2-oxopropyl phosphate + CO2 (R07406, EC 1.1.1.262). Catalysed by 4-hydroxythreonine-4-phosphate dehydrogenase: PT7_0470.
(6) 3-Amino-2-oxopropyl phosphate => Pyridoxine phosphate. 3-Amino-2-oxopropyl phosphate + 1-Deoxy-D-xylulose 5-phosphate <=> Pyridoxine phosphate + Orthophosphate + 2 H2O (R05838, EC 2.6.99.2). Catalysed by pyridoxine 5-phosphate synthase: PT7_1007.
(7) Pyridoxine phosphate => Pyridoxal phosphate. Pyridoxine phosphate + Oxygen <=> Hydrogen peroxide + Pyridoxal phosphate (R00278, EC 1.4.3.5). Catalysed by pyridoxamine 5'-phosphate oxidase: PT7_2032.

NAD biosynthesis, aspartate => quinolinate => NAD (module M00115, partly present):
(1) L-Aspartate => Iminoaspartate. L-Aspartate + NAD+ <=> Iminoaspartate + NADH + H+ (R07410, EC 1.4.1.21). Catalysed by aspartate dehydrogenase: PT7_3205. Alternatively: L-Aspartate + NADP+ <=> Iminoaspartate + NADPH + H+ (R07407, EC 1.4.1.21). Catalysed by aspartate dehydrogenase: PT7_3205.
(2) Iminoaspartate => Quinolinate. Reaction R04292.
(3) Quinolinate => Nicotinate D-ribonucleotide. Reaction R03348.
(4) Nicotinate D-ribonucleotide => Deamino-NAD+. ATP + Nicotinate D-ribonucleotide <=> Diphosphate + Deamino-NAD+ (R03005, EC 2.7.7.18). Catalysed by nicotinate-nucleotide adenylyltransferase: PT7_1558.
(5) Deamino-NAD+ => NAD+. ATP + Deamino-NAD+ + Ammonia <=> AMP + Diphosphate + NAD+ (R00189, EC 6.3.1.5). Catalysed by NAD+ synthase: PT7_2375.

Pantothenate biosynthesis, valine/L-aspartate => pantothenate (module M00119, partly present):
(1) L-Valine <=> 3-Methyl-2-oxobutanoic acid. L-Valine + 2-Oxoglutarate <=> 3-Methyl-2-oxobutanoic acid + L-Glutamate (R01214, EC 2.6.1.42). Catalysed by branched-chain amino acid aminotransferase: PT7_1992.
(2) 3-Methyl-2-oxobutanoic acid => 2-Dehydropantoate. 5,10-Methylenetetrahydrofolate + 3-Methyl-2-oxobutanoic acid + H2O <=> Tetrahydrofolate + 2-Dehydropantoate (R01226, EC 2.1.2.11). Catalysed by 3-methyl-2-oxobutanoate hydroxymethyltransferase: PT7_2608.
(3) 2-Dehydropantoate => (R)-Pantoate. (R)-Pantoate + NADP+ <=> 2-Dehydropantoate + NADPH + H+ (R02472, EC 1.1.1.169). Catalysed by 2-dehydropantoate 2-reductase: PT7_1967.
(4) New starting compound: L-Aspartate => beta-Alanine. Reaction R00489.
(5) (R)-Pantoate + beta-Alanine => Pantothenate. ATP + (R)-Pantoate + beta-Alanine <=> AMP + Diphosphate + Pantothenate (R02473, EC 6.3.2.1). Catalysed by pantoate--beta-alanine ligase: PT7_3402.

C1-unit interconversion, prokaryotes (module M00140, partly present):
(1) Tetrahydrofolate => 5,10-Methylenetetrahydrofolate. 5,10-Methylenetetrahydrofolate + Glycine + H2O <=> Tetrahydrofolate + L-Serine (R00945, EC 2.1.2.1). Catalysed by glycine hydroxymethyltransferase: PT7_3541.
(2) 5,10-Methylenetetrahydrofolate <=> 5,10-Methenyltetrahydrofolate. 5,10-Methylenetetrahydrofolate + NADP+ <=> 5,10-Methenyltetrahydrofolate + NADPH (R01220, EC 1.5.1.5). Catalysed by methylenetetrahydrofolate dehydrogenase (NADP+) / methenyltetrahydrofolate cyclohydrolase: PT7_1012.
(3) 5,10-Methenyltetrahydrofolate <=> 10-Formyltetrahydrofolate. 5,10-Methenyltetrahydrofolate + H2O <=> 10-Formyltetrahydrofolate + H+ (R01655, EC 3.5.4.9). Catalysed by methylenetetrahydrofolate dehydrogenase (NADP+) / methenyltetrahydrofolate cyclohydrolase: PT7_1012.
(4) 10-Formyltetrahydrofolate => Tetrahydrofolate. Reaction R00943.

Thiamine biosynthesis, archaea, AIR (+ NAD+) => TMP/TPP (module M00896, partly present):
(1) Glycine + NAD+ => ADP-5-ethyl-4-methylthiazole-2-carboxylate. Reaction R12026.
(2) ADP-5-ethyl-4-methylthiazole-2-carboxylate => 2-(2-Carboxy-4-methylthiazol-5-yl)ethyl phosphate. Reaction R10711.
(3) New starting compound: Aminoimidazole ribotide => 4-Amino-2-methyl-5-(phosphooxymethyl)pyrimidine. Aminoimidazole ribotide + S-Adenosyl-L-methionine <=> 4-Amino-2-methyl-5-(phosphooxymethyl)pyrimidine + 5'-Deoxyadenosine + L-Methionine + Formate + CO (R03472, EC 4.1.99.17). Catalysed by phosphomethylpyrimidine synthase: PT7_0909.
(4) 4-Amino-2-methyl-5-(phosphooxymethyl)pyrimidine => 4-Amino-5-hydroxymethyl-2-methylpyrimidine diphosphate. Reaction R04509.
(5) 4-Amino-5-hydroxymethyl-2-methylpyrimidine diphosphate + 2-(2-Carboxy-4-methylthiazol-5-yl)ethyl phosphate => Thiamin monophosphate. 4-Amino-5-hydroxymethyl-2-methylpyrimidine diphosphate + 2-(2-Carboxy-4-methylthiazol-5-yl)ethyl phosphate <=> Thiamin monophosphate + Diphosphate + CO2 (R10712, EC 2.5.1.3). Catalysed by thiamine-phosphate pyrophosphorylase: PT7_3497.
(6) Thiamin monophosphate => Thiamin diphosphate. ATP + Thiamin monophosphate <=> ADP + Thiamin diphosphate (R00617, EC 2.7.4.16). Catalysed by thiamine-monophosphate kinase: PT7_3634.

Further reactions:
Hydrogenobyrinate a,c diamide => Cob(II)yrinate a,c diamide. Hydrogenobyrinate a,c diamide + Cobalt ion + ATP + H2O <=> Cob(II)yrinate a,c diamide + Orthophosphate + ADP + H+ (R05227, EC 6.6.1.2). Catalysed by cobaltochelatase CobN: PT7_1884.
1-Deoxy-D-xylulose 5-phosphate + Iminoglycine + Thiocarboxy-[sulfur-carrier protein] => 2-[(2R,5Z)-2-Carboxy-4-methylthiazol-5(2H)-ylidene]ethyl phosphate. 1-Deoxy-D-xylulose 5-phosphate + Iminoglycine + Thiocarboxy-[sulfur-carrier protein] <=> 2-[(2R,5Z)-2-Carboxy-4-methylthiazol-5(2H)-ylidene]ethyl phosphate + Sulfur-carrier protein + 2 H2O (R10247, EC 2.8.1.10). Catalysed by thiazole synthase: PT7_3394.
Demethylmenaquinol => Menaquinol. Demethylmenaquinol + S-Adenosyl-L-methionine <=> Menaquinol + S-Adenosyl-L-homocysteine (R09736, EC 2.1.1.163). Catalysed by demethylmenaquinone methyltransferase / 2-methoxy-6-polyprenyl-1,4-benzoquinol methylase: PT7_3381.
Cob(II)yrinate a,c diamide => Adenosyl cobyrinate a,c diamide. 2 ATP + 2 Cob(II)yrinate a,c diamide + [Reduced NADPH---hemoprotein reductase] <=> 2 Triphosphate + 2 Adenosyl cobyrinate a,c diamide + [Oxidized NADPH---hemoprotein reductase] (R12184, EC 2.5.1.17). Catalysed by cob(I)alamin adenosyltransferase: PT7_2647.
Coproporphyrin III => Fe-coproporphyrin III. Fe-coproporphyrin III + 2 H+ <=> Coproporphyrin III + Fe2+ (R11329, EC 4.99.1.9). Catalysed by protoporphyrin/coproporphyrin ferrochelatase: PT7_1933.
L-Formylkynurenine => L-Kynurenine. L-Formylkynurenine + H2O <=> Formate + L-Kynurenine (R01959, EC 3.5.1.9). Catalysed by arylformamidase: PT7_2721, PT7_2767.
3-Hydroxyanthranilate => 2-Amino-3-carboxymuconate semialdehyde. 3-Hydroxyanthranilate + Oxygen <=> 2-Amino-3-carboxymuconate semialdehyde (R02665, EC 1.13.11.6). Catalysed by 3-hydroxyanthranilate 3,4-dioxygenase: PT7_3611.
D-Glucose 1-phosphate => UDP-glucose. UTP + D-Glucose 1-phosphate <=> Diphosphate + UDP-glucose (R00289, EC 2.7.7.9). Catalysed by UTP--glucose-1-phosphate uridylyltransferase: PT7_3252.
UDP-glucose => UDP-glucuronate. UDP-glucose + H2O + 2 NAD+ <=> UDP-glucuronate + 2 NADH + 2 H+ (R00286, EC 1.1.1.22). Catalysed by UDPglucose 6-dehydrogenase: PT7_0556.
Dethiobiotin => Biotin. Dethiobiotin + Sulfur donor + 2 S-Adenosyl-L-methionine + 2 e- + 2 H+ <=> Biotin + 2 L-Methionine + 2 5'-Deoxyadenosine (R01078, EC 2.8.1.6). Catalysed by biotin synthase: PT7_2087.
3-Aminopropanal => beta-Alanine. 3-Aminopropanal + NAD+ + H2O <=> beta-Alanine + NADH + H+ (R00904, EC 1.2.1.3). Catalysed by aldehyde dehydrogenase (NAD+): PT7_1592, PT7_3042.
Chorismate => 4-Amino-4-deoxychorismate. Chorismate + L-Glutamine <=> 4-Amino-4-deoxychorismate + L-Glutamate (R01716, EC 2.6.1.85). Catalysed by para-aminobenzoate synthetase component I: PT7_2026.
4-Amino-4-deoxychorismate => 4-Aminobenzoate. 4-Amino-4-deoxychorismate <=> 4-Aminobenzoate + Pyruvate (R05553, EC 4.1.3.38). Catalysed by 4-amino-4-deoxychorismate lyase: PT7_2027.
Phylloquinone => Phylloquinol. Phylloquinone + NADH + H+ <=> Phylloquinol + NAD+ (R03816, EC 1.6.5.2). Catalysed by NAD(P)H dehydrogenase (quinone): PT7_0867.
Heme => Heme O. Heme + H2O + trans,trans-Farnesyl diphosphate <=> Heme O + Diphosphate (R07411, EC 2.5.1.141). Catalysed by heme o synthase: PT7_2758.
Heme O => Heme A. Heme O + H2O + 2 Acceptor <=> Heme A + 2 Reduced acceptor (R07412, EC 1.17.99.9). Catalysed by heme a synthase: PT7_2757.
GTP => 7,8-Dihydroneopterin 3'-triphosphate. GTP + H2O <=> 7,8-Dihydroneopterin 3'-triphosphate + Formate (R00424, EC 3.5.4.16). Catalysed by GTP cyclohydrolase IB: PT7_0464.
4-Methyl-5-(2-phosphooxyethyl)thiazole + 4-Amino-5-hydroxymethyl-2-methylpyrimidine diphosphate => Thiamin monophosphate. 4-Amino-5-hydroxymethyl-2-methylpyrimidine diphosphate + 4-Methyl-5-(2-phosphooxyethyl)thiazole <=> Diphosphate + Thiamin monophosphate (R03223, EC 2.5.1.3). Catalysed by thiamine-phosphate pyrophosphorylase: PT7_3497.
Menaquinone => Menaquinol. Menaquinone + H+ + NADH <=> Menaquinol + NAD+ (R02964, EC 1.6.5.2). Catalysed by NAD(P)H dehydrogenase (quinone): PT7_0867.
NAD+ => NADP+. ATP + NAD+ <=> ADP + NADP+ (R00104, EC 2.7.1.23). Catalysed by NAD+ kinase: PT7_1935.
Dihydrofolate <=> Folate. Dihydrofolate + NAD+ <=> Folate + NADH + H+ (R02235, EC 1.5.1.3). Catalysed by dihydrofolate reductase: PT7_2150.
Folate => Tetrahydrofolate. Tetrahydrofolate + 2 NAD+ <=> Folate + 2 NADH + 2 H+ (R00937, EC 1.5.1.3). Catalysed by dihydrofolate reductase: PT7_2150.
Tetrahydrofolate <=> THF-L-glutamate. ATP + Tetrahydrofolate + L-Glutamate <=> ADP + Orthophosphate + THF-L-glutamate (R00942, EC 6.3.2.17). Catalysed by dihydrofolate synthase / folylpolyglutamate synthase: PT7_1019.
Folate => Tetrahydrofolate. Tetrahydrofolate + 2 NADP+ <=> Folate + 2 NADPH + 2 H+ (R00940, EC 1.5.1.3). Catalysed by dihydrofolate reductase: PT7_2150.
Dihydrofolate <=> Folate. Dihydrofolate + NADP+ <=> Folate + NADPH + H+ (R02236, EC 1.5.1.3). Catalysed by dihydrofolate reductase: PT7_2150.
Enzyme N6-(dihydrolipoyl)lysine <=> Enzyme N6-(lipoyl)lysine. Enzyme N6-(dihydrolipoyl)lysine + NAD+ <=> Enzyme N6-(lipoyl)lysine + NADH + H+ (R07618, EC 1.8.1.4). Catalysed by dihydrolipoyl dehydrogenase: PT7_0431, PT7_0839, PT7_1009, PT7_1018, PT7_2789.
L-Methionine => S-Adenosyl-L-methionine. Orthophosphate + Diphosphate + S-Adenosyl-L-methionine <=> ATP + L-Methionine + H2O (R00177, EC 2.5.1.6). Catalysed by S-adenosylmethionine synthetase: PT7_2553.
Nicotinate => Nicotinate D-ribonucleotide. Nicotinate D-ribonucleotide + Diphosphate + ADP + Orthophosphate <=> Nicotinate + 5-Phospho-alpha-D-ribose 1-diphosphate + ATP + H2O + H+ (R01724, EC 6.3.4.21). Catalysed by nicotinate phosphoribosyltransferase: PT7_1717.
Cob(I)alamin => Cobamide coenzyme. ATP + Cob(I)alamin <=> Triphosphate + Cobamide coenzyme (R01492, EC 2.5.1.17). Catalysed by cob(I)alamin adenosyltransferase: PT7_2647.
3-(4-Hydroxyphenyl)pyruvate => Homogentisate. 3-(4-Hydroxyphenyl)pyruvate + Oxygen <=> Homogentisate + CO2 (R02521, EC 1.13.11.27). Catalysed by 4-hydroxyphenylpyruvate dioxygenase: PT7_3692.
L-Cysteine => [Enzyme]-S-sulfanylcysteine. [Enzyme]-cysteine + L-Cysteine <=> [Enzyme]-S-sulfanylcysteine + L-Alanine (R07460, EC 2.8.1.7). Catalysed by cysteine desulfurase: PT7_0741.
7,8-Dihydrobiopterin => Tetrahydrobiopterin. Tetrahydrobiopterin + NADP+ <=> 7,8-Dihydrobiopterin + NADPH + H+ (R11765, EC 1.5.1.3). Catalysed by dihydrofolate reductase: PT7_2150.
THF-polyglutamate <=> THF-polyglutamate. ATP + THF-polyglutamate(n) + L-Glutamate <=> ADP + Orthophosphate + THF-polyglutamate(n+1) (R04241, EC 6.3.2.17). Catalysed by dihydrofolate synthase / folylpolyglutamate synthase: PT7_1019.

Other genes on the map:
PT7_0635: 2-(all-trans-polyprenyl)phenol 6-hydroxylase (prephenate) accessory factor UbiT [K24843]

Modules complete in this genome:
Adenine ribonucleotide biosynthesis, IMP => ADP,ATP (M00049)
Pyrimidine ribonucleotide biosynthesis, UMP => UDP/UTP,CDP/CTP (M00052)
Ubiquinone biosynthesis, prokaryotes, chorismate (+ polyprenyl-PP) => ubiquinol (M00117)
Glutathione biosynthesis, glutamate => glutathione (M00118)
Coenzyme A biosynthesis, pantothenate => CoA (M00120)
Heme biosynthesis, plants and bacteria, glutamate => heme (M00121)
Siroheme biosynthesis, glutamyl-tRNA => siroheme (M00846)
Lipoic acid biosynthesis, plants and bacteria, octanoyl-ACP => dihydrolipoyl-E2/H (M00881)
Molybdenum cofactor biosynthesis, GTP => molybdenum cofactor (M00880)
Ubiquinone biosynthesis, O2-independent, prokaryotes, chorismate (+ polyprenyl-PP) => ubiquinol (M00989)
